EMBL GEMs Paracoccus yeei FDAARGOS 252: Putative Transporters
Organism: Paracoccus yeei FDAARGOS 252
3 reactions and 1 gene.
The model file names no subsystems; reactions are grouped by the subsystem or pathway that their identifiers have in BiGG, VMH, KEGG or MetaCyc, so a group may be only a fragment of its pathway.

- D-Galactarate [extracellular space] + H+ [extracellular space] <=> D-Galactarate [cytosol] + H+ [cytosol]. D-galactarte transport via proton symport, reversible, no gene assigned.
- 3-hydroxycinnamic acid [extracellular space] + H+ [extracellular space] <=> 3-hydroxycinnamic acid [cytosol] + H+ [cytosol]. 3-hydroxycinnamic acid transport via proton symport, reversible, encoded by WP_080622649.1.
- 3-(3-hydroxy-phenyl)propionate [extracellular space] + H+ [extracellular space] <=> 3-(3-hydroxy-phenyl)propionate [cytosol] + H+ [cytosol]. 3-(3-hydroxyphenyl)propionate transport via proton symport, reversible, encoded by WP_080622649.1.